AGORA2 Mycobacterium avium subsp paratuberculosis S397: Phenylpropanoid biosynthesis
Organism: Mycobacterium avium subsp paratuberculosis S397
4 reactions and 3 genes.
Reactions are grouped by the subsystem they have in other AGORA2 strains.

1. Coniferyl aldehyde:NADP oxidoreductase (CALDHOR)
   Coniferaldehyde + H2O + NADP+ <=> Ferulate + 2 H+ + NADPH  (cytoplasm)
   Genes: MAPS_RS07885 or MAPS_RS07890 or WP_003873695.1

2. Coniferyl aldehyde:NAD oxidoreductase (CALDOR)
   Coniferaldehyde + H2O + NAD+ <=> Ferulate + 2 H+ + NADH  (cytoplasm)
   Genes: WP_003873695.1 or MAPS_RS07890 or MAPS_RS07885

3. sinapoyl aldehyde:NADP oxidoreductase (SALDOR)
   H2O + NADP+ + Sinapaldehyde <=> 2 H+ + NADPH + Sinapate  (cytoplasm)
   Genes: MAPS_RS07885 or MAPS_RS07890 or WP_003873695.1

4. sinapoyl aldehyde:NAD oxidoreductase (SPLALDOR)
   H2O + NAD+ + Sinapaldehyde <=> 2 H+ + NADH + Sinapate  (cytoplasm)
   Genes: WP_003873695.1 or MAPS_RS07885 or MAPS_RS07890